Organism: Saccharomyces cerevisiae
Category: Metabolite Pathway / Metabolic

Summary:
Phosphatidyl ethanolamine reacts with S-adenosylmethionine through a phosphatdylethanolamine N-methyltransferase resulting in the release of hydrogen ion and S-adenosylhomocysteine an a PE-NMe. The PE-NMe reacts with S'-adenosylmethionine through a phosphotidyl-N-methylethanolamine N-methyltransferase resulting in the release of hydrogen ion, s-adenosylhomocysteine and PE-NMe2. The PE-NMe2 reacts with s-adenosylmethionine through a phosphotidyl-N-methylethanolamine N-methyltransferase resuilting in the release of hydrogen ion, s-adenosylhomocysteine and PC

Proteins:
Phosphatidyl-N-methylethanolamine N-methyltransferase (OPI3, P05375); Phosphatidylethanolamine N-methyltransferase (CHO2, P05374)

Metabolites:
Hydrogen Ion; PC(15:0/16:1(11Z)); PE(15:0/16:1(11Z)); PE-NMe(15:0/16:1(11Z)); PE-NMe2(15:0/16:1(11Z)); S-Adenosylhomocysteine; S-Adenosylmethionine

Reactions and transport:
1. PE(15:0/16:1(11Z)) + S-Adenosylmethionine => S-Adenosylhomocysteine + Hydrogen Ion + PE-NMe(15:0/16:1(11Z)); enzyme: Phosphatidylethanolamine N-methyltransferase (CHO2); EC 2.1.1.17
2. PE-NMe(15:0/16:1(11Z)) + S-Adenosylmethionine => S-Adenosylhomocysteine + PE-NMe2(15:0/16:1(11Z)) + Hydrogen Ion; enzyme: Phosphatidyl-N-methylethanolamine N-methyltransferase (OPI3); EC 2.1.1.17,2.1.1.71
3. PE-NMe2(15:0/16:1(11Z)) + S-Adenosylmethionine => S-Adenosylhomocysteine + Hydrogen Ion + PC(15:0/16:1(11Z)); enzyme: Phosphatidyl-N-methylethanolamine N-methyltransferase (OPI3)

References:
PMID 20656373, PMID 11115895, PMID 16246068, PMID 8585325, PMID 2445736, PMID 9169869, PMID 8840504, PMID 8641269

Pathway: Phosphatidylcholine Biosynthesis PC(15:0/16:1(11Z)) (SMP0002591, PW002861)